Histidine Metabolism in an organism or community that the file does not name
Subsystem of 146 (SBRG/bigg_models), a genome-scale metabolic model of an organism or community that the file does not name. It holds 10 reactions and 9 genes.

reaction | equation | compartment | EC | gene rule | PMID
PRPPS: Phosphoribosylpyrophosphate synthetase | ATP + alpha-D-Ribose 5-phosphate <-> H+ + AMP + 5-Phospho-alpha-D-ribose 1-diphosphate | cytosol | 2.7.6.1 | ECSE_1257 | -
ATPPRT: ATP phosphoribosyltransferase | ATP + 5-Phospho-alpha-D-ribose 1-diphosphate -> Diphosphate + 1-(5-Phosphoribosyl)-ATP | cytosol | 2.4.2.17 | ECSE_2293 | -
PRATPP: Phosphoribosyl-ATP pyrophosphatase | 1-(5-Phosphoribosyl)-ATP + H2O -> 1-(5-Phosphoribosyl)-AMP + H+ + Diphosphate | cytosol | 3.6.1.31 | ECSE_2300 | -
PRAMPC: Phosphoribosyl-AMP cyclohydrolase | 1-(5-Phosphoribosyl)-AMP + H2O -> 1-(5-Phosphoribosyl)-5-[(5-phosphoribosylamino)methylideneamino]imidazole-4-carboxamide | cytosol | 3.5.4.19 | ECSE_2300 | -
PRMICI: 1-(5-phosphoribosyl)-5-[(5-phosphoribosylamino)methylideneamino)imidazole-4-carboxamide isomerase | 1-(5-Phosphoribosyl)-5-[(5-phosphoribosylamino)methylideneamino]imidazole-4-carboxamide <-> 5-[(5-phospho-1-deoxyribulos-1-ylamino)methylideneamino]-1-(5-phosphoribosyl)imidazole-4-carboxamide | cytosol | 5.3.1.16 | ECSE_2298 | -
IG3PS: Imidazole-glycerol-3-phosphate synthase | L-Glutamine + 5-[(5-phospho-1-deoxyribulos-1-ylamino)methylideneamino]-1-(5-phosphoribosyl)imidazole-4-carboxamide -> L-Glutamate + D-erythro-1-(Imidazol-4-yl)glycerol 3-phosphate + H+ + 5-Amino-1-(5-Phospho-D-ribosyl)imidazole-4-carboxamide | cytosol | 2.4.2.-, 4.1.3.-, 4.3.2. | ECSE_2297 and ECSE_2299 | -
IGPDH: Imidazoleglycerol-phosphate dehydratase | D-erythro-1-(Imidazol-4-yl)glycerol 3-phosphate -> H2O + 3-(Imidazol-4-yl)-2-oxopropyl phosphate | cytosol | 4.2.1.19 | ECSE_2296 | -
HSTPT: Histidinol-phosphate transaminase | L-Glutamate + 3-(Imidazol-4-yl)-2-oxopropyl phosphate -> 2-Oxoglutarate + L-Histidinol phosphate | cytosol | 2.6.1.9 | ECSE_2295 | -
HISTP: Histidinol-phosphatase | L-Histidinol phosphate + H2O -> L-Histidinol + Phosphate | cytosol | 3.1.3.15 | ECSE_2296 | -
HISTD: Histidinol dehydrogenase | L-Histidinol + H2O + 2 NAD+ -> L-Histidine + 3 H+ + 2 NADH | cytosol | 1.1.1.23 | ECSE_2294 | -

Genes: ECSE_2293, ECSE_2294, ECSE_2296, ECSE_2295, ECSE_2297, ECSE_2299, ECSE_2300, ECSE_2298, ECSE_1257